One subsystem of akk_GCF_018847015.1 (Zhangjyfree/fast-mic-manuscript), a genome-scale metabolic model of an organism or community that the file does not name: 15 reactions and 2 genes.

reaction | equation | compartment | EC | gene rule | PMID
NAD+ phosphohydrolase | H2O + NAD -> 2 H+ + AMP + Nicotinamide ribonucleotide | cytosol | 3.6.1.23, 3.6.1.9 | NZ_CP072018_1_657 or NZ_CP072018_1_677 | -
FAD nucleotidohydrolase | H2O + FAD -> 2 H+ + AMP + FMN | cytosol | 3.6.1.23, 3.6.1.9 | NZ_CP072018_1_657 or NZ_CP072018_1_677 | -
UDP-glucose glucophosphohydrolase | H2O + UDP-glucose -> 2 H+ + UMP + Glucose-1-phosphate | cytosol | 3.6.1.23, 3.6.1.9 | NZ_CP072018_1_657 or NZ_CP072018_1_677 | -
GTP diphosphohydrolase (diphosphate-forming) | H2O + GTP -> PPi + 2 H+ + GMP | cytosol | 3.6.1.23, 3.6.1.9 | NZ_CP072018_1_657 or NZ_CP072018_1_677 | -
3'-phosphoadenylyl-sulfate sulfohydrolase | H2O + 3-phosphoadenylylsulfate -> 2 H+ + Adenosine 3-5-bisphosphate + Sulfate | cytosol | 3.6.1.23, 3.6.1.9 | NZ_CP072018_1_657 or NZ_CP072018_1_677 | -
Uridine triphosphate pyrophosphohydrolase | H2O + UTP -> PPi + 2 H+ + UMP | cytosol | 3.6.1.23, 3.6.1.9 | NZ_CP072018_1_657 or NZ_CP072018_1_677 | -
Inosine 5'-triphosphate pyrophosphohydrolase | H2O + ITP -> PPi + 2 H+ + IMP | cytosol | 3.6.1.23, 3.6.1.9 | NZ_CP072018_1_657 or NZ_CP072018_1_677 | -
2'-Deoxyguanosine 5'-triphosphate diphosphohydrolase | H2O + dGTP -> PPi + 2 H+ + dGMP | cytosol | 3.6.1.23, 3.6.1.9 | NZ_CP072018_1_657 or NZ_CP072018_1_677 | -
dUTP nucleotidohydrolase | H2O + dUTP -> PPi + 2 H+ + dUMP | cytosol | 3.6.1.23, 3.6.1.9 | NZ_CP072018_1_657 or NZ_CP072018_1_677 | -
XTP pyrophosphohydrolase | H2O + XTP -> PPi + 2 H+ + XMP | cytosol | 3.6.1.23, 3.6.1.9 | NZ_CP072018_1_657 or NZ_CP072018_1_677 | -
Deamino-NAD+ nucleotidohydrolase | H2O + Deamido-NAD -> 2 H+ + AMP + Nicotinate ribonucleotide | cytosol | 3.6.1.23, 3.6.1.9 | NZ_CP072018_1_657 or NZ_CP072018_1_677 | -
Dephospho-CoA nucleotidohydrolase | H2O + Dephospho-CoA -> 2 H+ + AMP + Phosphopantetheine | cytosol | 3.6.1.23, 3.6.1.9 | NZ_CP072018_1_657 or NZ_CP072018_1_677 | -
2'-Deoxyinosine-5'-triphosphate pyrophosphohydrolase | H2O + dITP -> PPi + 2 H+ + dIMP | cytosol | 3.6.1.23, 3.6.1.9 | NZ_CP072018_1_657 or NZ_CP072018_1_677 | -
Dinucleotide nucleotidohydrolase | H2O + Dinucleotide -> 2 Mononucleotide | cytosol | 3.6.1.23, 3.6.1.9 | NZ_CP072018_1_657 or NZ_CP072018_1_677 | -
inosine triphosphate pyrophosphatase | H2O + 6-Thioinosine-5'-triphosphate -> PPi + H+ + 6-Thioinosine 5'-monophosphate | cytosol | 3.6.1.23, 3.6.1.9 | NZ_CP072018_1_657 or NZ_CP072018_1_677 | -

Genes: NZ_CP072018_1_657, NZ_CP072018_1_677

Subsystem: tunicamycin biosynthesis